AGORA2 Escherichia coli KTE47: Methionine and cysteine metabolism
Organism: Escherichia coli KTE47
30 reactions and 40 genes.

- L-homoserine + Succinyl-CoA => CoA + O-Succinyl-L-homoserine in the cytosol. homoserine O-succinyltransferase (EC 2.3.1.46), encoded by 1182654.3.4800.peg. MetaNetX MNXR3051.
- L-cysteine + O-Succinyl-L-homoserine <=> L-cystathionine + H+ + Succinate in the cytosol. O-succinylhomoserine lyase reversible (EC 4.2.99.9), encoded by WP_000197205.1 or A1S3_RS00385. MetaNetX MNXR15065.
- L-cystathionine + H2O => L-homocysteine + Ammonium + Pyruvate in the cytosol. cystathionine b-lyase (EC 4.4.1.8), encoded by 1182654.3.3581_18.peg. MetaNetX MNXR93712.
- S-Adenosyl-L-homocysteine + H2O <=> Adenosine + L-homocysteine in the cytosol. Adenosylhomocysteinase (EC 3.3.1.1), encoded by A1S3_RS01565 or WP_001552556.1. MetaNetX MNXR578.
- L-homocysteine + L-serine => L-cystathionine + H2O in the cytosol. Cystathionine Beta-Synthase (EC 4.2.1.22), encoded by 1182654.3.2958_5.peg or 1182654.3.2964_5.peg. Rhea 10115; KEGG R01290; MetaNetX MNXR97019.
- 5-Methyltetrahydrofolate + L-homocysteine => H+ + L-methionine + 5,6,7,8-Tetrahydrofolate in the cytosol. Methionine Synthase (EC 2.1.1.13), encoded by 1182654.3.4805.peg. Rhea 11175; KEGG R00946; MetaNetX MNXR101481.
- ATP + H2O + L-methionine => S-Adenosyl-L-methionine + phosphate + Diphosphate in the cytosol. Methionine Adenosyltransferase (EC 2.5.1.6), encoded by A1S3_RS06230 or WP_071600673.1. Rhea 21083; KEGG R00177; MetaNetX MNXR101407.
- 5 Methyltetrahydropteroyltri L glutamate + S-Adenosyl-L-homocysteine + H+ <=> S-Adenosyl-L-methionine + Tetrahydropteroyltri L glutamate in the cytosol. Methyltransferase (EC 2.1.1.-), encoded by WP_000153938.1 or A1S3_RS01640. MetaNetX MNXR29256.
- S-Adenosyl-L-methionine + (S)-Coclaurine <=> S-Adenosyl-L-homocysteine + H+ + (S)-N-Methylcoclaurine in the cytosol. S-adenosyl-L-methionine:(S)-coclaurine-N-methyltransferase, encoded by A1S3_RS13395 or WP_001552879.1.
- S-Adenosyl-L-homocysteine + H2O <=> Adenine + S-Ribosyl-L-homocysteine in the cytosol. S-adenosylhomocysteine nucleosidase reversible (EC 3.2.2.9), encoded by A1S3_RS20295 and A1S3_RS20295. MetaNetX MNXR579.
- S-Ribosyl-L-homocysteine => 4,5-dihydroxy-2,3-pentanedione + L-homocysteine in the cytosol. S-ribosylhomocysteine cleavage enzyme (EC 4.4.1.21), encoded by WP_001130208.1 or A1S3_RS07605. MetaNetX MNXR4623.
- 5 Methyltetrahydropteroyltri L glutamate + L-homocysteine => L-methionine + Tetrahydropteroyltri L glutamate in the cytosol. 5 methyltetrahydropteroyltriglutamate homocysteine S methyltransferase (EC 2.1.1.14), encoded by 1182654.3.4434_18.peg. MetaNetX MNXR7613.
- H2O + L-methionine => 2-Oxobutanoate + Methanethiol + Ammonium in the cytosol. methionine g lyase (EC 4.4.1.11), encoded by A1S3_RS11385. MetaNetX MNXR83302.
- H2O + O-Succinyl-L-homoserine <=> 2-Oxobutanoate + H+ + Ammonium + Succinate in the cytosol. O-succinylhomoserine lyase (elimination), reversible (EC 4.2.99.9), encoded by WP_000197205.1 or A1S3_RS00385. MetaNetX MNXR84197.
- L-methionine <=> 2-Aminobut-2-enoate + Methanethiol in the cytosol. L-methionine methanethiol-lyase, encoded by A1S3_RS11385.
- L-Methionine Sulfoxide + Reduced thioredoxin <=> H2O + L-methionine + Oxidized thioredoxin in the cytosol. L-methionine-S-oxide reductase, reversible (EC 1.8.4.13, 1.8.4.14), encoded by A1S3_RS21980. MetaNetX MNXR83306.
- O-Acetyl-L-serine + Reduced thioredoxin + thiosulfate(2-) <=> Acetate + L-cysteine + H+ + Sulfite + Oxidized thioredoxin in the cytosol. cysteine synthase (Thiosulfate) (EC 2.5.1.47), encoded by A1S3_RS08755. MetaNetX MNXR82091.
- L-cysteine + H2O => Hydrogen sulfide + Ammonium + Pyruvate in the cytosol. Cysteine Desulfhydrase (EC 4.4.1.1), encoded by WP_001357669.1 or A1S3_RS05770. MetaNetX MNXR82085.
- O-Acetyl-L-serine + Hydrogen sulfide => Acetate + L-cysteine + H+ in the cytosol. cysteine synthase (EC 2.5.1.47), encoded by 1182654.3.2958_5.peg or 1182654.3.2964_5.peg. MetaNetX MNXR30965.
- 2-Oxoglutarate + L-cysteine <=> L-glutamate + 3-mercaptopyruvate in the cytosol. Cysteine Transaminase (EC 2.6.1.1, 2.6.1.3), encoded by WP_000612051.1. KEGG R00896; MetaNetX MNXR96990.
- 2-keto-4-methylthiobutyrate + L-glutamate => 2-Oxoglutarate + L-methionine in the cytosol. 2-keto-4-methylthiobutyrate transamination (EC 2.6.1.5, 2.6.1.57), encoded by A1S3_RS17950. KEGG R07396; MetaNetX MNXR95923.
- 3-mercaptopyruvate + Sulfite => Pyruvate + thiosulfate(2-) in the cytosol. 3-Mercaptopyruvate:Cyanide Sulfurtransferase (EC 2.8.1.2), encoded by WP_000951213.1 or A1S3_RS17205. Rhea 21743; KEGG R03105.
- 3-Sulfolactate <=> H+ + Pyruvate + Sulfite in the cytosol. 3-sulfolactate bisulfite-lyase, encoded by A1S3_RS12925 or WP_001237802.1.
- 3-Mercaptolactate + NAD+ <=> H+ + 3-mercaptopyruvate + NADH in the cytosol. 3-Mercaptolactate:NAD+ Oxidoreductase (EC 1.1.1.27), encoded by A1S3_RS02710. MetaNetX MNXR69411.
- hydrogen cyanide + 3-mercaptopyruvate => H+ + Pyruvate + thiocyanate in the cytosol. 3-Mercaptopyruvate Sulfurtransferase (EC 2.8.1.2), encoded by WP_000951213.1 or A1S3_RS17205. KEGG R03106; MetaNetX MNXR101422.
- O-Acetyl-L-homoserine + L-cysteine => Acetate + L-cystathionine + H+ in the cytosol. O-Acetyl-L-homoserine succinate-lyase (adding cysteine) (EC 2.5.1.48), encoded by 1182654.3.4722.peg. MetaNetX MNXR79604.
- 3 S-Adenosyl-L-methionine <=> 3 5-Methylthioadenosine + 4 H+ + Nicotianamine in the cytosol. S-adenosyl-L-methionine:S-adenosyl-L-methionine 3-amino-3-carboxypropyltransferase, encoded by A1S3_RS08755.
- Phosphoadenosine phosphosulfate + Reduced thioredoxin => 2 H+ + adenosine 3,5-bismonophosphate(4-) + Sulfite + Oxidized thioredoxin in the cytosol. RE3009C, encoded by (unknown gene and A1S3_RS07180) or WP_000534663.1. MetaNetX MNXR83571.
- Acetyl-CoA + L-serine => O-Acetyl-L-serine + CoA in the cytosol. Serine acetyltransferase (EC 2.3.1.30), encoded by 1182654.3.4220_1.peg or 1182654.3.765_4.peg. MetaNetX MNXR4808.
- L-serine => Ammonium + Pyruvate in the cytosol. L-Serine Ammonia-Lyase Ec:4.3.1.17, encoded by WP_000624298.1 or ((A1S3_RS12210 or A1S3_RS06970 or A1S3_RS05205) and (A1S3_RS05205 or A1S3_RS06970 or A1S3_RS12210)). MetaNetX MNXR84190.